Nitrotoluene degradation in Bacteroides faecis
Subsystem of 674529.279 (emmamglass/ProbioticsAndWomensHealth), a genome-scale metabolic model of Bacteroides faecis. It holds 3 reactions and 1 gene.
The model file names no subsystems; reactions are grouped by the subsystem or pathway that their identifiers have in BiGG, VMH, KEGG or MetaCyc, so a group may be only a fragment of its pathway.
Gene identifiers with a prefix, such as dug:HH213_15390, appear to be sequence matches in KEGG and can belong to other species.

reaction | equation | compartment | EC | gene rule | PMID
rxn07804_c: rxn07804 | Trinitrotoluene + 2 NADPH + 2 H+ ⇌ 4-Hydroxylamino-2,6-dinitrotoluene + H2O + 2 NADP | cytosol | 1.-.-.- | dug:HH213_15390 | -
rxn07807_c: rxn07807 | 2 NADH + 2 H+ + Trinitrotoluene ⇌ H2O + 2 NAD + 4-Hydroxylamino-2,6-dinitrotoluene | cytosol | 1.-.-.- | dug:HH213_15390 | -
rxn07832_c: rxn07832 | 2 NADH + 2 H+ + Trinitrotoluene ⇌ 2-Hydroxylamino-4,6-dinitrotoluene + H2O + 2 NAD | cytosol | 1.-.-.- | dug:HH213_15390 | -